A KEGG organism pathway
Organism: Acinetobacter sp. LoGeW2-3 (Prokaryotes > Bacteria > other Gammaproteobacteria > Acinetobacter)
The steps and any description are KEGG's general ones. This genome's genes are matched to them by orthology.
Only part of this genome's gene assignments is listed here.

[Genes]
* thyA (BS636_03280): thymidylate synthase [K00560; EC 2.1.1.45]
* glyA (BS636_10420): glycine hydroxymethyltransferase [K00600; EC 2.1.2.1]

The pathway described above: Folate transport and metabolism - Acinetobacter sp. LoGeW2-3
KEGG pathway acig04981
Class: Organismal Systems > Digestive system
